Yersinia pestis CO92_GCF_000009065.1.seed (wupeng1998/PEAR): Starch and sucrose metabolism
Organism: Yersinia pestis CO92
9 reactions and 7 genes.
The model file names no subsystems; reactions are grouped by the subsystem or pathway that their identifiers have in BiGG, VMH, KEGG or MetaCyc, so a group may be only a fragment of its pathway.

1. alpha,alpha-Trehalose-6-phosphate phosphoglucohydrolase, EC 3.2.1.122, 3.2.1.93
   H2O + Trehalose 6-phosphate ⇌ D-Glucose + D-glucose-6-phosphate  (cytosol)
   Genes: treC [WP_002210104.1]

2. Amylomaltase (maltotetraose), EC 2.4.1.25, 2.4.1.8, 3.2.1.20
   Maltose + Maltotetraose ⇌ D-Glucose + Maltopentaose  (cytosol)
   Genes: malQ [WP_002208925.1]

3. Maltose:phosphate 1-beta-D-glucosyltransferase, EC 2.4.1.8
   Phosphate + Maltose ⇌ D-Glucose + beta-D-Glucose 1-phosphate  (cytosol)
   Genes: glgP [WP_002209497.1]

4. Amylomaltase (maltopentaose), EC 2.4.1.25, 2.4.1.8, 3.2.1.20
   Maltose + Maltopentaose ⇌ D-Glucose + Maltohexaose  (cytosol)
   Genes: malQ [WP_002208925.1]

5. Amylomaltase (maltotriose), EC 2.4.1.25, 2.4.1.8, 3.2.1.20
   Maltose + Amylotriose ⇌ D-Glucose + Maltotetraose  (cytosol)
   Genes: malQ [WP_002208925.1]

6. Maltodextrin glucosidase (maltotriose), EC 2.4.1.8, 3.2.1.20
   H2O + Amylotriose ⇌ D-Glucose + Maltose  (cytosol)
   Genes: malZ [WP_002208678.1]

7. maltose glucohydrolase, EC 3.2.1.20
   H2O + Maltose → 2 D-Glucose  (cytosol)
   Genes: YPO_RS05170 [WP_002209892.1] or malZ [WP_002208678.1]

8. CTP:alpha-D-glucose-1-phosphate cytidylyltransferase, EC 2.7.7.33
   CTP + Glucose-1-phosphate → PPi + CDP-glucose  (cytosol)
   Genes: rfbF [WP_002208597.1]

9. cellobiose glucohydrolase, EC 3.2.1.21, 3.2.1.74
   H2O + CELB → 2 D-Glucose  (cytosol)
   Genes: YPO_RS14990 [WP_002209758.1]

Genes: YPO_RS05170, malZ, malQ, glgP, treC, rfbF, YPO_RS14990